glyoxylate cycle in an organism or community that the file does not name
Subsystem of output_orthofinder_from_UTI89 (PaulineGHG/aucomana), a genome-scale metabolic model of an organism or community that the file does not name. It holds 6 reactions and 13 genes.

reaction | equation | compartment | EC | gene rule | PMID
aconitate hydratase 2 | citrate <-> cis-aconitate + H2O | cytosol | - | (ECIAI1_0116) or (ECIAI1_1299) or (ECIAI1_0741) | -
cis-aconitate hydratase | cis-aconitate + H2O <-> D-threo-isocitrate | cytosol | - | (ECIAI1_0116) or (ECIAI1_1299) or (ECIAI1_0741) | -
isocitrate lyase | D-threo-isocitrate <-> succinate + glyoxylate | cytosol | - | ECIAI1_4235 | -
malate synthase G | glyoxylate + acetyl-CoA + H2O -> H+ + (S)-malate + CoA | cytosol | - | (ECIAI1_4234) or (ECIAI1_3117) | -
hypothetical oxidoreductase YbiC | (S)-malate + NAD+ <-> oxaloacetate + NADH + H+ | cytosol | - | (ECIAI1_0839) or (ECIAI1_2294) or (ECIAI1_1483) or (ECIAI1_3378) or (ECIAI1_3742) | -
putative citrate synthase | acetyl-CoA + H2O + oxaloacetate -> citrate + CoA + H+ | cytosol | - | (ECIAI1_0334) or (ECIAI1_0694) | -

Genes: ECIAI1_0116, ECIAI1_1299, ECIAI1_0741, ECIAI1_0334, ECIAI1_0694, ECIAI1_4235, ECIAI1_0839, ECIAI1_2294, ECIAI1_1483, ECIAI1_3378, ECIAI1_3742, ECIAI1_4234, ECIAI1_3117